One subsystem of Lactobacillus iners LactinV 11V1-d (Tjmoutinho/Lactobacillus), a genome-scale metabolic model of Lactobacillus iners: 3 reactions and 2 genes.
The model file names no subsystems; reactions are grouped by the subsystem or pathway that their identifiers have in BiGG, VMH, KEGG or MetaCyc, so a group may be only a fragment of its pathway.

- L-Glutamate ⇌ D-Glutamate in the cytosol. glutamate racemase (EC 5.1.1.3), encoded by 879300_._3_._peg_._514.
- ATP + D-Glutamate + UDP-N-acetylmuramoyl-L-alanine → ADP + Phosphate + H+ + UDP-N-acetylmuramoyl-L-alanyl-D-glutamate in the cytosol. UDP-N-acetylmuramoyl-L-alanine:D-glutamate ligase(ADP-forming) (EC 6.3.2.9), encoded by 879300_._3_._peg_._192.
- ATP + L-Alanine + UDP-MurNAc → ADP + Phosphate + H+ + UDP-N-acetylmuramoyl-L-alanine in the cytosol. UDP-N-acetylmuramate:L-alanine ligase (ADP-forming) (EC 6.3.2.8), no gene assigned.

Genes: 879300_._3_._peg_._192, 879300_._3_._peg_._514

Subsystem: D-Glutamine and D-glutamate metabolism